# Cardiolipin Biosynthesis CL(22:6(4Z,7Z,10Z,13Z,16Z,19Z)/22:5(4Z,7Z,10Z,13Z,16Z)/16:0/22:6(4Z,7Z,10Z,13Z,16Z,19Z)) (SMP0254455)

Organism: Homo sapiens
Category: Metabolite Pathway / Metabolic

## Description
Cardiolipin (CL) is an important component of the inner mitochondrial membrane where it constitutes about 20% of the total lipid composition. It is essential for the optimal function of numerous enzymes that are involved in mitochondrial energy metabolism (Wikipedia). Cardiolipin biosynthesis occurs mainly in the mitochondria, but there also exists an alternative synthesis route for CDP-diacylglycerol that takes place in the endoplasmic reticulum. This second route may supplement this pathway. All membrane-localized enzymes are coloured dark green in the image. First, dihydroxyacetone phosphate (or glycerone phosphate) from glycolysis is used by the cytosolic enzyme glycerol-3-phosphate dehydrogenase [NAD(+)] to synthesize sn-glycerol 3-phosphate. Second, the mitochondrial outer membrane enzyme glycerol-3-phosphate acyltransferase esterifies an acyl-group to the sn-1 position of sn-glycerol 3-phosphate to form 1-acyl-sn-glycerol 3-phosphate (lysophosphatidic acid or LPA). Third, the enzyme 1-acyl-sn-glycerol-3-phosphate acyltransferase converts LPA into phosphatidic acid (PA or 1,2-diacyl-sn-glycerol 3-phosphate) by esterifying an acyl-group to the sn-2 position of the glycerol backbone. PA is then transferred to the inner mitochondrial membrane to continue cardiolipin synthesis. Fourth, magnesium-dependent phosphatidate cytidylyltransferase catalyzes the conversion of PA into CDP-diacylglycerol. Fifth, CDP-diacylglycerol--glycerol-3-phosphate 3-phosphatidyltransferase synthesizes phosphatidylglycerophosphate (PGP). Sixth, phosphatidylglycerophosphatase and protein-tyrosine phosphatase dephosphorylates PGP to form phosphatidylglycerol (PG). Last, cardiolipin synthase catalyzes the synthesis of cardiolipin by transferring a phosphatidyl group from a second CDP-diacylglycerol to PG. It requires a divalent metal cation cofactor.

## Proteins
Glycerol-3-phosphate dehydrogenase [NAD(+)], cytoplasmic (GPD1, P21695); 1-Acyl-sn-glycerol-3-phosphate acyltransferase epsilon (AGPAT5, Q9NUQ2); Phosphatidate cytidylyltransferase 2 (CDS2, O95674); CDP-diacylglycerol--glycerol-3-phosphate 3-phosphatidyltransferase, mitochondrial (PGS1, Q32NB8); Phosphatidylglycerophosphatase and protein-tyrosine phosphatase 1 (PTPMT1, Q8WUK0); Cardiolipin synthase (CRLS1, Q9UJA2); Glycerol-3-phosphate acyltransferase

## Genes in the diagram
GPAM

## Metabolites
CDP-DG(16:0/22:6(4Z,7Z,10Z,13Z,16Z,19Z)); CDP-DG(22:6(4Z,7Z,10Z,13Z,16Z,19Z)/22:5(4Z,7Z,10Z,13Z,16Z)); Coenzyme A; Cytidine monophosphate; Cytidine triphosphate; Dihydroxyacetone phosphate; Docosahexaenoyl-CoA; Glycerol 3-phosphate; Hydrogen Ion; LysoPA(22:6(4Z,7Z,10Z,13Z,16Z,19Z)/0:0); NAD; NADH; Osbondoyl-CoA; PA(22:6(4Z,7Z,10Z,13Z,16Z,19Z)/22:5(4Z,7Z,10Z,13Z,16Z)); PG(16:0/16:0); PGP(22:6(4Z,7Z,10Z,13Z,16Z,19Z)/22:5(4Z,7Z,10Z,13Z,16Z)); Phosphate; Pyrophosphate; Water

## Reactions among these elements
1. Dihydroxyacetone phosphate + NADH => Glycerol 3-phosphate + NAD; catalyst: Glycerol-3-phosphate dehydrogenase [NAD(+)], cytoplasmic (GPD1)
2. Docosahexaenoyl-CoA + Glycerol 3-phosphate => Coenzyme A + LysoPA(22:6(4Z,7Z,10Z,13Z,16Z,19Z)/0:0); catalyst: Glycerol-3-phosphate acyltransferase (GPAM)
3. LysoPA(22:6(4Z,7Z,10Z,13Z,16Z,19Z)/0:0) + Osbondoyl-CoA => PA(22:6(4Z,7Z,10Z,13Z,16Z,19Z)/22:5(4Z,7Z,10Z,13Z,16Z)) + Coenzyme A; catalyst: 1-Acyl-sn-glycerol-3-phosphate acyltransferase epsilon (AGPAT5)
4. Cytidine triphosphate + PA(22:6(4Z,7Z,10Z,13Z,16Z,19Z)/22:5(4Z,7Z,10Z,13Z,16Z)) => Pyrophosphate + CDP-DG(22:6(4Z,7Z,10Z,13Z,16Z,19Z)/22:5(4Z,7Z,10Z,13Z,16Z)); catalyst: Phosphatidate cytidylyltransferase 2 (CDS2)
5. CDP-DG(22:6(4Z,7Z,10Z,13Z,16Z,19Z)/22:5(4Z,7Z,10Z,13Z,16Z)) + Glycerol 3-phosphate => PGP(22:6(4Z,7Z,10Z,13Z,16Z,19Z)/22:5(4Z,7Z,10Z,13Z,16Z)) + Cytidine monophosphate; catalyst: CDP-diacylglycerol--glycerol-3-phosphate 3-phosphatidyltransferase, mitochondrial (PGS1)

## References
PMID 16678169, PMID 21173190, PMID 22409430, PMID 18238778, PMID 24549054, PMID 7772607, PMID 14702039, PMID 17974005